Dioxin degradation in Trichodesmium erythraeum (strain IMS101)
Subsystem of Path2Models BMID000000141235, a genome-scale metabolic model of Trichodesmium erythraeum (strain IMS101). It holds 3 reactions and 4 genes.
The model assigns no subsystems; reactions are grouped by the KEGG pathway of their KEGG reaction, so a group may be only a fragment of its pathway. Arrows are two-way because the pipeline did not curate directions.

- 2 H(+) + NADH(2-) + salicylate + dioxygen ⇌ CO(2) + catechol + H2O + NAD(+) in the intracellular. salicylate,NADH:oxygen oxidoreductase (1-hydroxylating, decarboxylating) (EC 1.14.13.1), encoded by Tery_2172.
- H(+) + (3E)-2-oxohex-3-enedioate ⇌ CO(2) + 2-Hydroxy-2,4-pentadienoate in the intracellular. 4-Oxalocrotonate carboxy-lyase (EC 4.1.1.77), encoded by MetaCyc_GJDR_1753_MONOMER.
- H(+) + NADH(2-) + acetyl-CoA(4-) ⇌ CoA + acetaldehyde + NAD(+) in the intracellular. acetaldehyde:NAD+ oxidoreductase (CoA-acetylating) (EC 1.2.1.10), encoded by MetaCyc_GJDR_1939_MONOMER or MetaCyc_GJDR_2675_MONOMER.